AGORA2 Cronobacter sakazakii ATCC BAA 894: Glycerophospholipid metabolism (part 1 of 2)
Organism: Cronobacter sakazakii ATCC BAA 894
190 reactions and 28 genes.

- 14-methyl-hexa-decanoyl-ACP + CoA <-> acyl carrier protein + fa12coa,Anteiso-C17:0 CoA Anteisoheptadecanoyl-CoA in the cytosol. 14-methyl-hexa-decanoyl-ACP[acyl-carrier-protein] transferase (EC 2.3.1.180), encoded by g.683.peg.1760. MetaNetX MNXR53361.
- 2-methylbutanoyl-CoA(4-) + acyl carrier protein <-> 2-methylbutanoyl-ACP,2-methylbutyryl-ACP + CoA in the cytosol. 2-methylbutanoyl-CoA[acyl-carrier-protein] transferase (EC 2.3.1.180), encoded by g.683.peg.1760. MetaNetX MNXR53357.
- 12-methyl-tetra-decanoyl-ACP + CoA <-> acyl carrier protein + fa4coa,Anteiso-C15:0 CoA Anteisopentadecanoyl-CoA in the cytosol. 12-methyl-tetra-decanoyl-ACP[acyl-carrier-protein] transferase (EC 2.3.1.180), encoded by g.683.peg.1760. MetaNetX MNXR53360.
- acyl carrier protein + isobutyryl-CoA(4-) <-> 2-methylpropionyl-ACP,isobutyryl-ACP + CoA in the cytosol. 2-methylpropionyl-CoA[acyl-carrier-protein] transferase (EC 2.3.1.180), encoded by g.683.peg.1760. MetaNetX MNXR53359.
- 14-methyl-pentadecanoyl-ACP + CoA <-> acyl carrier protein + fa6coa,Iso-C16:0 CoA Isohexadecanoyl-CoA in the cytosol. 14-methyl-pentadecanoyl-ACP[acyl-carrier-protein] transferase (EC 2.3.1.180), encoded by g.683.peg.1760. MetaNetX MNXR53365.
- 15-methyl-hexa-decanoyl-ACP + CoA <-> acyl carrier protein + fa11coa, Iso-C17:0 CoA Isoheptadecanoyl-CoA in the cytosol. 15-methyl-hexa-decanoyl-ACP[acyl-carrier-protein] transferase (EC 2.3.1.180), encoded by g.683.peg.1760. MetaNetX MNXR53363.
- 13-methyl-tetra-decanoyl-ACP + CoA <-> acyl carrier protein + fa3coa,Iso-C15:0 CoA Isopentadecanoyl-CoA in the cytosol. 13-methyl-tetra-decanoyl-ACP[acyl-carrier-protein] transferase (EC 2.3.1.180), encoded by g.683.peg.1760. MetaNetX MNXR53362.
- 12-methyl-tridecanoyl-ACP + CoA <-> acyl carrier protein + fa1coa,Iso-C14:0 CoA Isotetradecanoyl-CoA in the cytosol. 12-methyl-tridecanoyl-ACP[acyl-carrier-protein] transferase (EC 2.3.1.180), encoded by g.683.peg.1760. MetaNetX MNXR53364.
- acyl carrier protein + Isovaleryl-CoA <-> 3-methylbutanoyl-ACP,isovaleryl-ACP + CoA in the cytosol. 3-methylbutanoyl-CoA[acyl-carrier-protein] transferase (EC 2.3.1.180), encoded by g.683.peg.1760. MetaNetX MNXR53358.
- CoA + Palmitoyl-ACP (n-C16:0ACP) <-> acyl carrier protein + Palmitoyl-CoA (n-C16:0CoA) in the cytosol. hexadecanoyl-ACP[acyl-carrier-protein] transferase (EC 2.3.1.180), encoded by g.683.peg.1760. MetaNetX MNXR78083.
- CoA + Octadecanoyl-ACP (n-C18:0ACP) <-> acyl carrier protein + Stearoyl-CoA (n-C18:0CoA) in the cytosol. stearyl-ACP[acyl-carrier-protein] transferase (EC 2.3.1.180), encoded by g.683.peg.1760. MetaNetX MNXR53368.
- CoA + Myristoyl-ACP (n-C14:0ACP) <-> acyl carrier protein + Tetradecanoyl-CoA (n-C14:0CoA) in the cytosol. tetradecanoyl-ACP[acyl-carrier-protein] transferase (EC 2.3.1.180), encoded by g.683.peg.1760. MetaNetX MNXR53366.
- 1-tetradecanoyl-sn-glycerol 3-phosphate + Tetradecanoyl-CoA (n-C14:0CoA) -> CoA + 1,2-ditetradecanoyl-sn-glycerol 3-phosphate in the cytosol. myristoyl-1-acylglycerol-3-phosphate O-acyltransferase (EC 2.3.1.51), encoded by g.683.peg.2340. MetaNetX MNXR94333.
- CTP + H+ + 1,2-ditetradecanoyl-sn-glycerol 3-phosphate -> CDP-1,2-ditetradecanoylglycerol + Diphosphate in the cytosol. CDP-diacylglycerol synthetase (n-C14:0) (EC 2.7.7.41), encoded by g.683.peg.1846. MetaNetX MNXR82152.
- CDP-1,2-ditetradecanoylglycerol + H2O -> CMP + 2 H+ + 1,2-ditetradecanoyl-sn-glycerol 3-phosphate in the cytosol. CDP-Diacylglycerol pyrophostatase (n-C14:0) (EC 3.6.1.26), encoded by g.683.peg.2420. MetaNetX MNXR81884.
- CDP-1,2-ditetradecanoylglycerol + Glycerol 3-phosphate -> CMP + H+ + Phosphatidylglycerophosphate (ditetradecanoyl, n-C14:0) in the cytosol. Phosphatidylglycerol synthase (n-C14:0) (EC 2.7.8.5), encoded by g.683.peg.412. MetaNetX MNXR69693.
- H2O + Phosphatidylglycerophosphate (ditetradecanoyl, n-C14:0) -> Phosphatidylglycerol (ditetradecanoyl, n-C14:0) + phosphate in the cytosol. phosphatidylglycerol phosphate phosphatase (n-C14:0) (EC 3.1.3.27), encoded by g.683.peg.1476 or g.683.peg.958. MetaNetX MNXR94243.
- 2 Phosphatidylglycerol (ditetradecanoyl, n-C14:0) <-> cardiolipin (tetratetradecanoyl, n-C14:0) + Glycerol in the cytosol. myristoyl-cardiolipin synthase (EC 2.7.8.-), encoded by g.683.peg.566 or g.683.peg.1222. MetaNetX MNXR94338.
- 2 Phosphatidylglycerol (dihexadecanoyl, n-C16:0) <-> cardiolipin (tetrahexadecanoyl, n-C16:0) + Glycerol in the cytosol. palmitoyl-cardiolipin synthase (EC 2.7.8.-), encoded by g.683.peg.1222 or g.683.peg.566. MetaNetX MNXR80553.
- 2 Phosphatidylglycerol (dioctadecanoyl, n-C18:0) <-> cardiolipin (tetraoctadecanoyl, n-C18:0) + Glycerol in the cytosol. stearoyl-cardiolipin synthase (EC 2.7.8.-), encoded by g.683.peg.566 or g.683.peg.1222. MetaNetX MNXR80555.
- 2 Phosphatidylglycerol (12-methyl-tetradecanoyl, anteiso-C15) <-> cardiolipin (12-methyl-tetradecanoyl, anteiso-C15) + Glycerol in the cytosol. anteisopentadecanoyl-cardiolipin synthase (EC 2.7.8.-), encoded by g.683.peg.1222 or g.683.peg.566. MetaNetX MNXR80560.
- 2 Phosphatidylglycerol (14-methyl-hexadecanoyl, anteiso-C17) <-> cardiolipin (14-methyl-hexadecanoyl, anteiso-C17) + Glycerol in the cytosol. anteisoheptadecanoyl-cardiolipin synthase (EC 2.7.8.-), encoded by g.683.peg.1222 or g.683.peg.566. MetaNetX MNXR80557.
- 2 Phosphatidylglycerol (12-methyltridecanoyl, iso-C14) <-> cardiolipin (12-methyl-tridecanoyl, iso-C14) + Glycerol in the cytosol. isotetradecanoyl-cardiolipin synthase (EC 2.7.8.-), encoded by g.683.peg.566 or g.683.peg.1222. MetaNetX MNXR80558.
- 2 Phosphatidylglycerol (13-methyltetradecanoyl, iso-C15) <-> cardiolipin (13-methyl-tetradecanoyl, iso-C15) + Glycerol in the cytosol. isopentadecanoyl-cardiolipin synthase (EC 2.7.8.-), encoded by g.683.peg.566 or g.683.peg.1222. MetaNetX MNXR80559.
- 2 Phosphatidylglycerol (14-methylpentadecanoyl, iso-C16) <-> cardiolipin (14-methyl-pentadecanoyl, iso-C16) + Glycerol in the cytosol. isohexadecanoyl-cardiolipin synthase (EC 2.7.8.-), encoded by g.683.peg.1222 or g.683.peg.566. MetaNetX MNXR80561.
- 2 Phosphatidylglycerol (15-methyl-hexadecanoyl, iso-C17) <-> cardiolipin (15-methyl-hexadecanoyl, iso-C17) + Glycerol in the cytosol. isoheptadecanoyl-cardiolipin synthase (EC 2.7.8.-), encoded by g.683.peg.1222 or g.683.peg.566. MetaNetX MNXR80556.
- Glycerol + NAD+ -> glycerone + H+ + NADH in the cytosol. Glycerol dehydrogenase (EC 1.1.1.6), encoded by (g.683.peg.2375 or g.683.peg.3429 or g.683.peg.2198) or (g.683.peg.2375 or g.683.peg.2198 or g.683.peg.3429). MetaNetX MNXR69172.
- ATP + glycerone -> ADP + Dihydroxyacetone phosphate + H+ in the cytosol. dihydroxyacetone kinase (EC 2.7.1.29), encoded by g.683.peg.2937 or g.683.peg.2905 or g.683.peg.2002. MetaNetX MNXR1537.
- Glycerol 3-phosphate + NAD+ <-> Dihydroxyacetone phosphate + H+ + NADH in the cytosol. Glycerol-3-Phosphate Dehydrogenase (NAD) (EC 1.1.1.94), encoded by g.683.peg.2193 or g.683.peg.2193. MetaNetX MNXR2438.
- ATP + Glycerol -> ADP + Glycerol 3-phosphate + H+ in the cytosol. Glycerol Kinase (EC 2.7.1.30), encoded by g.683.peg.2648. Rhea 21647; KEGG R00847; MetaNetX MNXR100348.
- Dodecanoyl-ACP (n-C12:0ACP) + Glycerol 3-phosphate -> 1-acyl-sn-glycerol 3-phosphate(2-) + acyl carrier protein in the cytosol. glycerol-3-phosphate acyltransferase (C12:0) (EC 2.3.1.15), encoded by g.683.peg.3389 or (g.683.peg.1977 and g.683.peg.2993). MetaNetX MNXR55513.
- 1-acyl-sn-glycerol 3-phosphate(2-) + Dodecanoyl-ACP (n-C12:0ACP) -> acyl carrier protein + 1,2-didodecanoyl-sn-glycerol 3-phosphate in the cytosol. 1-tetradecanoyl-sn-glycerol 3-phosphate O-acyltransferase (n-C12:0) (EC 2.3.1.51), encoded by g.683.peg.2340. MetaNetX MNXR68311.
- CTP + H+ + 1,2-didodecanoyl-sn-glycerol 3-phosphate -> CDP-1,2-didodecanoylglycerol + Diphosphate in the cytosol. CDP-diacylglycerol synthetase (n-C12:0) (EC 2.7.7.41), encoded by g.683.peg.1846. MetaNetX MNXR68647.
- CDP-1,2-didodecanoylglycerol + H2O -> CMP + 2 H+ + 1,2-didodecanoyl-sn-glycerol 3-phosphate in the cytosol. CDP-Diacylglycerol pyrophostatase (n-C12:0) (EC 3.6.1.26), encoded by g.683.peg.2420. MetaNetX MNXR68488.
- CDP-1,2-didodecanoylglycerol + Glycerol 3-phosphate -> CMP + H+ + Phosphatidylglycerophosphate (didodecanoyl, n-C12:0) in the cytosol. Phosphatidylglycerol synthase (n-C12:0) (EC 2.7.8.5), encoded by g.683.peg.412. MetaNetX MNXR69692.
- H2O + Phosphatidylglycerophosphate (didodecanoyl, n-C12:0) -> Phosphatidylglycerol (didodecanoyl, n-C12:0) + phosphate in the cytosol. phosphatidylglycerol phosphate phosphatase (n-C14:0) (EC 3.1.3.27), encoded by g.683.peg.1476 or g.683.peg.958. MetaNetX MNXR69680.
- CDP-1,2-didodecanoylglycerol + L-serine -> CMP + H+ + phosphatidylserine (didodecanoyl, n-C12:0) in the cytosol. Phosphatidylserine syntase (n-C12:0) (EC 2.7.8.8), encoded by g.683.peg.3865. MetaNetX MNXR69812.
- H+ + phosphatidylserine (didodecanoyl, n-C12:0) -> CO2 + phosphatidylethanolamine (didodecanoyl, n-C12:0) in the cytosol. Phosphatidylserine decarboxylase (n-C12:0) (EC 4.1.1.65), encoded by g.683.peg.645. MetaNetX MNXR84034.
- 1-acyl-sn-glycerol 3-phosphate(2-) + H2O -> laurate + Glycerol 3-phosphate + H+ in the cytosol. Lysophospholipase L1 (2-acylglycerophosphotidate, n-C12:0) (EC 3.1.1.5), encoded by g.683.peg.2145. MetaNetX MNXR3269.
- Glycerol 3-phosphate + Myristoyl-ACP (n-C14:0ACP) -> 1-tetradecanoyl-sn-glycerol 3-phosphate + acyl carrier protein in the cytosol. glycerol-3-phosphate acyltransferase (C14:0) (EC 2.3.1.15), encoded by g.683.peg.3389 or (g.683.peg.2993 and g.683.peg.1977). MetaNetX MNXR69065.
- 1-tetradecanoyl-sn-glycerol 3-phosphate + Myristoyl-ACP (n-C14:0ACP) -> acyl carrier protein + 1,2-ditetradecanoyl-sn-glycerol 3-phosphate in the cytosol. 1-tetradecanoyl-sn-glycerol 3-phosphate O-acyltransferase (n-C14:0) (EC 2.3.1.51), encoded by g.683.peg.2340. MetaNetX MNXR81582.
- 1-tetradecanoyl-sn-glycerol 3-phosphate + H2O -> Glycerol 3-phosphate + H+ + tetradecanoate (n-C14:0) in the cytosol. Lysophospholipase L1 (2-acylglycerophosphotidate, n-C14:0) (EC 3.1.1.5), encoded by g.683.peg.2145. MetaNetX MNXR3270.
- Glycerol 3-phosphate + cis-tetradec-7-enoyl-[acyl-carrier protein] (n-C14:1) -> 1-tetradec-7-enoyl-sn-glycerol 3-phosphate + acyl carrier protein in the cytosol. glycerol-3-phosphate acyltransferase (C14:1) (EC 2.3.1.15), encoded by g.683.peg.3389 or (g.683.peg.2993 and g.683.peg.1977). MetaNetX MNXR69066.
- 1-tetradec-7-enoyl-sn-glycerol 3-phosphate + cis-tetradec-7-enoyl-[acyl-carrier protein] (n-C14:1) -> acyl carrier protein + 1,2-ditetradec-7-enoyl-sn-glycerol 3-phosphate in the cytosol. 1-tetradec-7-enoyl-sn-glycerol 3-phosphate O-acyltransferase (n-C14:1) (EC 2.3.1.51), encoded by g.683.peg.2340. MetaNetX MNXR68313.
- CTP + H+ + 1,2-ditetradec-7-enoyl-sn-glycerol 3-phosphate -> CDP-1,2-ditetradec-7-enoylglycerol + Diphosphate in the cytosol. CDP-diacylglycerol synthetase (n-C14:1) (EC 2.7.7.41), encoded by g.683.peg.1846. MetaNetX MNXR68649.
- CDP-1,2-ditetradec-7-enoylglycerol + H2O -> CMP + 2 H+ + 1,2-ditetradec-7-enoyl-sn-glycerol 3-phosphate in the cytosol. CDP-Diacylglycerol pyrophostatase (n-C14:1) (EC 3.6.1.26), encoded by g.683.peg.2420. MetaNetX MNXR68490.
- CDP-1,2-ditetradec-7-enoylglycerol + Glycerol 3-phosphate -> CMP + H+ + Phosphatidylglycerophosphate (ditetradec-7-enoyl, n-C14:1) in the cytosol. Phosphatidylglycerol synthase (n-C14:1) (EC 2.7.8.5), encoded by g.683.peg.412. MetaNetX MNXR69694.
- H2O + Phosphatidylglycerophosphate (ditetradec-7-enoyl, n-C14:1) -> Phosphatidylglycerol (ditetradec-7-enoyl, n-C14:1) + phosphate in the cytosol. phosphatidylglycerol phosphate phosphatase (n-C14:1) (EC 3.1.3.27), encoded by g.683.peg.1476 or g.683.peg.958. MetaNetX MNXR94244.
- CDP-1,2-ditetradec-7-enoylglycerol + L-serine -> CMP + H+ + phosphatidylserine (ditetradec-7-enoyl, n-C14:1) in the cytosol. Phosphatidylserine syntase (n-C14:1) (EC 2.7.8.8), encoded by g.683.peg.3865. MetaNetX MNXR69814.
- H+ + phosphatidylserine (ditetradec-7-enoyl, n-C14:1) -> CO2 + phosphatidylethanolamine (ditetradec-7-enoyl, n-C14:1) in the cytosol. Phosphatidylserine decarboxylase (n-C14:1) (EC 4.1.1.65), encoded by g.683.peg.645. MetaNetX MNXR94266.
- 1-tetradec-7-enoyl-sn-glycerol 3-phosphate + H2O -> Glycerol 3-phosphate + H+ + tetradecenoate (n-C14:1) in the cytosol. Lysophospholipase L1 (2-acylglycerophosphotidate, n-C14:1) (EC 3.1.1.5), encoded by g.683.peg.2145. MetaNetX MNXR69333.
- Glycerol 3-phosphate + Palmitoyl-ACP (n-C16:0ACP) -> 1-hexadecanoyl-sn-glycerol 3-phosphate + acyl carrier protein in the cytosol. glycerol-3-phosphate acyltransferase (C16:0) (EC 2.3.1.15), encoded by g.683.peg.3389 or (g.683.peg.1977 and g.683.peg.2993). MetaNetX MNXR69067.
- 1-hexadecanoyl-sn-glycerol 3-phosphate + Palmitoyl-CoA (n-C16:0CoA) -> CoA + 1,2-dihexadecanoyl-sn-glycerol 3-phosphate in the cytosol. palmitoyl-1-acylglycerol-3-phosphate O-acyltransferase (EC 2.3.1.51), encoded by g.683.peg.2340. MetaNetX MNXR94332.
- CTP + H+ + 1,2-dihexadecanoyl-sn-glycerol 3-phosphate -> CDP-1,2-dihexadecanoylglycerol + Diphosphate in the cytosol. CDP-diacylglycerol synthetase (n-C16:0) (EC 2.7.7.41), encoded by g.683.peg.1846. MetaNetX MNXR82153.
- CDP-1,2-dihexadecanoylglycerol + H2O -> CMP + 2 H+ + 1,2-dihexadecanoyl-sn-glycerol 3-phosphate in the cytosol. CDP-Diacylglycerol pyrophostatase (n-C16:0) (EC 3.6.1.26), encoded by g.683.peg.2420. MetaNetX MNXR81885.
- CDP-1,2-dihexadecanoylglycerol + Glycerol 3-phosphate -> CMP + H+ + Phosphatidylglycerophosphate (dihexadecanoyl, n-C16:0) in the cytosol. Phosphatidylglycerol synthase (n-C16:0) (EC 2.7.8.5), encoded by g.683.peg.412. MetaNetX MNXR69695.
- H2O + Phosphatidylglycerophosphate (dihexadecanoyl, n-C16:0) -> Phosphatidylglycerol (dihexadecanoyl, n-C16:0) + phosphate in the cytosol. phosphatidylglycerol phosphate phosphatase (n-C16:0) (EC 3.1.3.27), encoded by g.683.peg.1476 or g.683.peg.958. MetaNetX MNXR69683.
- CDP-1,2-dihexadecanoylglycerol + L-serine -> CMP + H+ + phosphatidylserine (dihexadecanoyl, n-C16:0) in the cytosol. Phosphatidylserine syntase (n-C16:0) (EC 2.7.8.8), encoded by g.683.peg.3865. MetaNetX MNXR69815.
- H+ + phosphatidylserine (dihexadecanoyl, n-C16:0) -> CO2 + phosphatidylethanolamine (dihexadecanoyl, n-C16:0) in the cytosol. Phosphatidylserine decarboxylase (n-C16:0) (EC 4.1.1.65), encoded by g.683.peg.645. MetaNetX MNXR69804.
- 1-hexadecanoyl-sn-glycerol 3-phosphate + Palmitoyl-ACP (n-C16:0ACP) -> acyl carrier protein + 1,2-dihexadecanoyl-sn-glycerol 3-phosphate in the cytosol. 1-hexadecanoyl-sn-glycerol 3-phosphate O-acyltransferase (n-C16:0) (EC 2.3.1.51), encoded by g.683.peg.2340. MetaNetX MNXR81583.
- 1-hexadecanoyl-sn-glycerol 3-phosphate + H2O -> Glycerol 3-phosphate + H+ + Hexadecanoate (n-C16:0) in the cytosol. Lysophospholipase L1 (2-acylglycerophosphotidate, n-C16:0) (EC 3.1.1.5), encoded by g.683.peg.2145. MetaNetX MNXR69334.
- Glycerol 3-phosphate + cis-hexadec-9-enoyl-[acyl-carrier protein] (n-C16:1) -> 1-hexadec-9-enoyl-sn-glycerol 3-phosphate + acyl carrier protein in the cytosol. glycerol-3-phosphate acyltransferase (C16:1) (EC 2.3.1.15), encoded by g.683.peg.3389 or (g.683.peg.2993 and g.683.peg.1977). MetaNetX MNXR82925.
- 1-hexadec-9-enoyl-sn-glycerol 3-phosphate + cis-hexadec-9-enoyl-[acyl-carrier protein] (n-C16:1) -> acyl carrier protein + 1,2-dihexadec-9-enoyl-sn-glycerol 3-phosphate in the cytosol. 1-hexadec-7-enoyl-sn-glycerol 3-phosphate O-acyltransferase (n-C16:1) (EC 2.3.1.51), encoded by g.683.peg.2340. MetaNetX MNXR81585.
- CTP + H+ + 1,2-dihexadec-9-enoyl-sn-glycerol 3-phosphate -> CDP-1,2-dihexadec-9-enoylglycerol + Diphosphate in the cytosol. CDP-diacylglycerol synthetase (n-C16:1) (EC 2.7.7.41), encoded by g.683.peg.1846. MetaNetX MNXR68652.
- CDP-1,2-dihexadec-9-enoylglycerol + H2O -> CMP + 2 H+ + 1,2-dihexadec-9-enoyl-sn-glycerol 3-phosphate in the cytosol. CDP-Diacylglycerol pyrophostatase (n-C16:1) (EC 3.6.1.26), encoded by g.683.peg.2420. MetaNetX MNXR68493.
- CDP-1,2-dihexadec-9-enoylglycerol + Glycerol 3-phosphate -> CMP + H+ + Phosphatidylglycerophosphate (dihexadec-9-enoyl, n-C16:1) in the cytosol. Phosphatidylglycerol synthase (n-C16:1) (EC 2.7.8.5), encoded by g.683.peg.412. MetaNetX MNXR69697.
- H2O + Phosphatidylglycerophosphate (dihexadec-9-enoyl, n-C16:1) -> Phosphatidylglycerol (dihexadec-9-enoyl, n-C16:1) + phosphate in the cytosol. phosphatidylglycerol phosphate phosphatase (n-C16:1) (EC 3.1.3.27), encoded by g.683.peg.1476 or g.683.peg.958. MetaNetX MNXR69685.
- CDP-1,2-dihexadec-9-enoylglycerol + L-serine -> CMP + H+ + phosphatidylserine (dihexadec-9-enoyl, n-C16:1) in the cytosol. Phosphatidylserine syntase (n-C16:1) (EC 2.7.8.8), encoded by g.683.peg.3865. MetaNetX MNXR69816.
- H+ + phosphatidylserine (dihexadec-9-enoyl, n-C16:1) -> CO2 + phosphatidylethanolamine (dihexadec-9enoyl, n-C16:1) in the cytosol. Phosphatidylserine decarboxylase (n-C16:1) (EC 4.1.1.65), encoded by g.683.peg.645. MetaNetX MNXR84036.
- 1-hexadec-9-enoyl-sn-glycerol 3-phosphate + H2O -> Glycerol 3-phosphate + H+ + Hexadecenoate (n-C16:1) in the cytosol. Lysophospholipase L1 (2-acylglycerophosphotidate, n-C16:1) (EC 3.1.1.5), encoded by g.683.peg.2145. MetaNetX MNXR80380.
- Glycerol 3-phosphate + Octadecanoyl-ACP (n-C18:0ACP) -> 1-octadecanoyl-sn-glycerol 3-phosphate + acyl carrier protein in the cytosol. glycerol-3-phosphate acyltransferase (C18:0) (EC 2.3.1.15), encoded by g.683.peg.3389 or (g.683.peg.2993 and g.683.peg.1977). MetaNetX MNXR82926.
- 1-octadecanoyl-sn-glycerol 3-phosphate + Stearoyl-CoA (n-C18:0CoA) -> CoA + 1,2-dioctadecanoyl-sn-glycerol 3-phosphate in the cytosol. stearoyl-1-acylglycerol-3-phosphate O-acyltransferase (EC 2.3.1.51), encoded by g.683.peg.2340. MetaNetX MNXR94334.
- CTP + H+ + 1,2-dioctadecanoyl-sn-glycerol 3-phosphate -> CDP-1,2-dioctadecanoylglycerol + Diphosphate in the cytosol. CDP-diacylglycerol synthetase (n-C18:0) (EC 2.7.7.41), encoded by g.683.peg.1846. MetaNetX MNXR82154.
- CDP-1,2-dioctadecanoylglycerol + H2O -> CMP + 2 H+ + 1,2-dioctadecanoyl-sn-glycerol 3-phosphate in the cytosol. CDP-Diacylglycerol pyrophostatase (n-C18:0) (EC 3.6.1.26), encoded by g.683.peg.2420. MetaNetX MNXR81886.
- CDP-1,2-dioctadecanoylglycerol + Glycerol 3-phosphate -> CMP + H+ + Phosphatidylglycerophosphate (dioctadecanoyl, n-C18:0) in the cytosol. Phosphatidylglycerol synthase (n-C18:0) (EC 2.7.8.5), encoded by g.683.peg.412. MetaNetX MNXR69698.
- H2O + Phosphatidylglycerophosphate (dioctadecanoyl, n-C18:0) -> Phosphatidylglycerol (dioctadecanoyl, n-C18:0) + phosphate in the cytosol. phosphatidylglycerol phosphate phosphatase (n-C18:0) (EC 3.1.3.27), encoded by g.683.peg.1476 or g.683.peg.958. MetaNetX MNXR69686.
- CDP-1,2-dioctadecanoylglycerol + L-serine -> CMP + H+ + phosphatidylserine (dioctadecanoyl, n-C18:0) in the cytosol. Phosphatidylserine syntase (n-C18:0) (EC 2.7.8.8), encoded by g.683.peg.3865. MetaNetX MNXR69817.
- H+ + phosphatidylserine (dioctadecanoyl, n-C18:0) -> CO2 + phosphatidylethanolamine (dioctadecanoyl, n-C18:0) in the cytosol. Phosphatidylserine decarboxylase (n-C18:0) (EC 4.1.1.65), encoded by g.683.peg.645. MetaNetX MNXR69806.
- 1-octadecanoyl-sn-glycerol 3-phosphate + Octadecanoyl-ACP (n-C18:0ACP) -> acyl carrier protein + 1,2-dioctadecanoyl-sn-glycerol 3-phosphate in the cytosol. 1-octadecanoyl-sn-glycerol 3-phosphate O-acyltransferase (n-C18:0) (EC 2.3.1.51), encoded by g.683.peg.2340. MetaNetX MNXR81586.
- 1-octadecanoyl-sn-glycerol 3-phosphate + H2O -> Glycerol 3-phosphate + H+ + octadecanoate (n-C18:0) in the cytosol. Lysophospholipase L1 (2-acylglycerophosphotidate, n-C18:0) (EC 3.1.1.5), encoded by g.683.peg.2145. MetaNetX MNXR69336.
- Glycerol 3-phosphate + cis-octadec-11-enoyl-[acyl-carrier protein] (n-C18:1) -> 1-octadec-11-enoyl-sn-glycerol 3-phosphate + acyl carrier protein in the cytosol. glycerol-3-phosphate acyltransferase (C18:1) (EC 2.3.1.15), encoded by g.683.peg.3389 or (g.683.peg.2993 and g.683.peg.1977). MetaNetX MNXR82928.
- 1-octadec-11-enoyl-sn-glycerol 3-phosphate + cis-octadec-11-enoyl-[acyl-carrier protein] (n-C18:1) -> acyl carrier protein + 1,2-dioctadec-11-enoyl-sn-glycerol 3-phosphate in the cytosol. 1-octadec-7-enoyl-sn-glycerol 3-phosphate O-acyltransferase (n-C18:1) (EC 2.3.1.51), encoded by g.683.peg.2340. MetaNetX MNXR81588.
- CTP + H+ + 1,2-dioctadec-11-enoyl-sn-glycerol 3-phosphate -> CDP-1,2-dioctadec-11-enoylglycerol + Diphosphate in the cytosol. CDP-diacylglycerol synthetase (n-C18:1) (EC 2.7.7.41), encoded by g.683.peg.1846. MetaNetX MNXR68654.
- CDP-1,2-dioctadec-11-enoylglycerol + H2O -> CMP + 2 H+ + 1,2-dioctadec-11-enoyl-sn-glycerol 3-phosphate in the cytosol. CDP-Diacylglycerol pyrophostatase (n-C18:1) (EC 3.6.1.26), encoded by g.683.peg.2420. MetaNetX MNXR68495.
- CDP-1,2-dioctadec-11-enoylglycerol + Glycerol 3-phosphate -> CMP + H+ + Phosphatidylglycerophosphate (dioctadec-11-enoyl, n-C18:1) in the cytosol. Phosphatidylglycerol synthase (n-C18:1) (EC 2.7.8.5), encoded by g.683.peg.412. MetaNetX MNXR69699.
- H2O + Phosphatidylglycerophosphate (dioctadec-11-enoyl, n-C18:1) -> Phosphatidylglycerol (dioctadec-11-enoyl, n-C18:1) + phosphate in the cytosol. phosphatidylglycerol phosphate phosphatase (n-C18:1) (EC 3.1.3.27), encoded by g.683.peg.1476 or g.683.peg.958. MetaNetX MNXR69687.
- CDP-1,2-dioctadec-11-enoylglycerol + L-serine -> CMP + H+ + phosphatidylserine (dioctadec-11-enoyl, n-C18:1) in the cytosol. Phosphatidylserine syntase (n-C18:1) (EC 2.7.8.8), encoded by g.683.peg.3865. MetaNetX MNXR69818.
- H+ + phosphatidylserine (dioctadec-11-enoyl, n-C18:1) -> CO2 + phosphatidylethanolamine (dioctadec-11-enoyl, n-C18:1) in the cytosol. Phosphatidylserine decarboxylase (n-C18:1) (EC 4.1.1.65), encoded by g.683.peg.645. MetaNetX MNXR69807.
- 1-octadec-11-enoyl-sn-glycerol 3-phosphate + H2O -> Glycerol 3-phosphate + H+ + octadecenoate (n-C18:1) in the cytosol. Lysophospholipase L1 (2-acylglycerophosphotidate, n-C18:1) (EC 3.1.1.5), encoded by g.683.peg.2145. MetaNetX MNXR69337.
- fa4coa,Anteiso-C15:0 CoA Anteisopentadecanoyl-CoA + Glycerol 3-phosphate + H+ -> 1-anteisopentadecanoyl-sn-glycerol 3-phosphate (12-methyl-tetradecanoyl, anteiso-C15) + CoA in the cytosol. anteisopentadecanoyl-glycerol-3-phosphate O-acyltransferase (EC 2.3.1.15), encoded by g.683.peg.3389 or (g.683.peg.2993 and g.683.peg.1977). MetaNetX MNXR28666.
- 1-anteisopentadecanoyl-sn-glycerol 3-phosphate (12-methyl-tetradecanoyl, anteiso-C15) + fa4coa,Anteiso-C15:0 CoA Anteisopentadecanoyl-CoA -> CoA + H+ + 1,2-dianteisopentadecanoyl-sn-glycerol 3-phosphate (12-methyl-tetradecanoyl, anteiso-C15) in the cytosol. anteisopentadecanoyl-1-acylglycerol-3-phosphate O-acyltransferase (EC 2.3.1.51), encoded by g.683.peg.2340. MetaNetX MNXR28675.
- CTP + H+ + 1,2-dianteisopentadecanoyl-sn-glycerol 3-phosphate (12-methyl-tetradecanoyl, anteiso-C15) -> CDP-1,2-dianteisopentadecanoylglycerol (12-methyl-tetradecanoyl, anteiso-C15) + Diphosphate in the cytosol. anteisopentadecanoyl-phosphatidate cytidylyltransferase (EC 2.7.7.41), encoded by g.683.peg.1846. MetaNetX MNXR80505.
- CDP-1,2-dianteisopentadecanoylglycerol (12-methyl-tetradecanoyl, anteiso-C15) + Glycerol 3-phosphate -> CMP + H+ + Phosphatidylglycerophosphate (12-methyl-tetradecanoyl, anteiso-C15) in the cytosol. anteisopentadecanoyl-CDPdiacylglycerolsn-glycerol-3-phosphate 3-phosphatidyltransferase (EC 2.7.8.5), encoded by g.683.peg.412. MetaNetX MNXR28720.
- H2O + Phosphatidylglycerophosphate (12-methyl-tetradecanoyl, anteiso-C15) -> Phosphatidylglycerol (12-methyl-tetradecanoyl, anteiso-C15) + phosphate in the cytosol. anteisopentadecanoyl-Phosphatidylglycerophosphate phosphohydrolase (EC 3.1.3.27), encoded by g.683.peg.1476 or g.683.peg.958. MetaNetX MNXR28726.
- CDP-1,2-dianteisopentadecanoylglycerol (12-methyl-tetradecanoyl, anteiso-C15) + L-serine -> CMP + H+ + Phosphatidylserine (12-methyl-tetradecanoyl, anteiso-C15) in the cytosol. anteisopentadecanoyl-CDPdiacylglycerol-serine O-phosphatidyltransferase (EC 2.7.8.8), encoded by g.683.peg.3865. MetaNetX MNXR28687.
- H+ + Phosphatidylserine (12-methyl-tetradecanoyl, anteiso-C15) -> CO2 + Phosphatidylethanolamine (12-methyl-tetradecanoyl, anteiso-C15) in the cytosol. anteisopentadecanoyl-phosphatidylserine decarboxylase (EC 4.1.1.65), encoded by g.683.peg.645. MetaNetX MNXR28693.
- fa12coa,Anteiso-C17:0 CoA Anteisoheptadecanoyl-CoA + Glycerol 3-phosphate -> 1-anteisoheptadecanoyl-sn-glycerol 3-phosphate (14-methyl-hexadecanoyl, anteiso-C17) + CoA in the cytosol. anteisoheptadecanoyl-glycerol-3-phosphate O-acyltransferase (EC 2.3.1.15), encoded by g.683.peg.3389 or (g.683.peg.1977 and g.683.peg.2993). MetaNetX MNXR28663.
- 1-anteisoheptadecanoyl-sn-glycerol 3-phosphate (14-methyl-hexadecanoyl, anteiso-C17) + fa12coa,Anteiso-C17:0 CoA Anteisoheptadecanoyl-CoA -> CoA + 1,2-dianteisoheptadecanoyl-sn-glycerol 3-phosphate (14-methyl-hexadecanoyl, anteiso-C17) in the cytosol. anteisoheptadecanoyl-1-acylglycerol-3-phosphate O-acyltransferase (EC 2.3.1.51), encoded by g.683.peg.2340. MetaNetX MNXR28671.